SRR9219867.asm1 (Gibbons-Lab/2021_microbiome_course_data): Carbohydrate Metabolism
Organism: an organism or community that the file does not name
10 reactions and 8 genes.
The model file names no subsystems; reactions are grouped by the subsystem or pathway that their identifiers have in BiGG, VMH, KEGG or MetaCyc, so a group may be only a fragment of its pathway.

reaction | equation | compartment | EC | gene rule | PMID
6PGALSZ_1: 6-phospho-beta-galactosidase | H2O + Lactose-6-phosphate <=> D-Galactose 6-phosphate + Beta-D-Glucose | cytosol | - | k141_79_55 | -
GLCBPP: ATP D-glucose 6-phosphotransferase | ATP + Beta-D-Glucose => ADP + Beta D glucose 6 phosphate + H+ | cytosol | - | k141_276_30 | -
AB6PGH_1: Arbutin 6-phosphate glucohydrolase | Arbutin 6-phosphate + H2O => Beta D glucose 6 phosphate + Hydroquinone | cytosol | - | k141_105_24 | -
ACOAM: Acetate CoA ligase AMP-forming | Acetate + ATP => Acetyl adenylate + Diphosphate | cytosol | - | k141_88_112 | -
AACLAM: Acetyl adenylate CoA ligase AMP-forming | Acetyl adenylate + CoA <=> Acetyl-CoA + AMP | cytosol | - | k141_88_112 | -
HEX1_1: Hexokinase (D-glucose:ATP) | ATP + D-Glucose => ADP + D-Glucose 6-phosphate + H+ | cytosol | - | k141_276_30 | -
HEX7_1: Hexokinase (D-fructose:ATP) | ATP + D-Fructose => ADP + D-Fructose 6-phosphate + H+ | cytosol | - | k141_142_24 | -
NADS1_1: NAD synthase (nh3) | ATP + Deamino-NAD+ + Ammonium => AMP + NAD+ + Diphosphate + H+ | cytosol | - | k141_88_48 | -
RBK2: Ribokinase reversible | ATP + D-Ribose => ADP + Alpha-D-Ribose 5-phosphate + H+ | cytosol | - | k141_75_6 | -
T6PK: Tagatose-6-phosphate kinase | ATP + D-Tagatose 6-phosphate => ADP + D-Tagatose 1,6-biphosphate + H+ | cytosol | - | k141_142_22 | -

Genes: k141_79_55, k141_88_112, k141_105_24, k141_276_30, k141_142_24, k141_88_48, k141_75_6, k141_142_22